# De Novo Triacylglycerol Biosynthesis TG(22:0/20:1(11Z)/20:4(5Z,8Z,11Z,14Z)) (PW154963)

Organism: Bos taurus
Category: Metabolic
Propagated by homology from PW020607

## Description
A triglyceride (TG, triacylglycerol, TAG, or triacylglyceride) is an ester derived from glycerol and three fatty acids. Triglycerides are the main constituents of body fat in humans and other animals, as well as vegetable fat. They are also present in the blood to enable the bidirectional transference of adipose fat and blood glucose from the liver, and are a major component of human skin oils. (Wikipedia) De novo biosynthesis of triglycerides is also known as the phosphatidic acid pathway, and it is mainly associated with the liver and adipose tissue. All membrane-localized enzymes are coloured dark green in the image. First, dihydroxyacetone phosphate (or glycerone phosphate) from glycolysis is used by the cytosolic enzyme glycerol-3-phosphate dehydrogenase [NAD(+)] to synthesize sn-glycerol 3-phosphate. Second, the mitochondrial outer membrane enzyme glycerol-3-phosphate acyltransferase esterifies an acyl-group to the sn-1 position of sn-glycerol 3-phosphate to form 1-acyl-sn-glycerol 3-phosphate (lysophosphatidic acid or LPA). The next three steps are localized to the endoplasmic reticulum membrane. The enzyme 1-acyl-sn-glycerol-3-phosphate acyltransferase converts LPA into phosphatidic acid (1,2-diacyl-sn-glycerol 3-phosphate) by esterifying an acyl-group to the sn-2 position of the glycerol backbone. Next, magnesium-dependent phosphatidate phosphatase catalyzes the conversion of phosphatidic acid into diacylglycerol. Last, the enzyme diacylglycerol O-acyltransferase synthesizes triacylglycerol from diacylglycerol and a fatty acyl-CoA.

## Proteins
Glycerol-3-phosphate dehydrogenase [NAD(+)], cytoplasmic (GPD1, Q5EA88)

## Metabolites
Arachidonyl-CoA; Coenzyme A; DG(22:0/20:1(11Z)/0:0); Dihydroxyacetone phosphate; Docosanoyl-CoA; Glycerol 3-phosphate; Gondoyl-CoA; Hydrogen Ion; LysoPA(22:0/0:0); NAD; NADH; PA(22:0/20:1(11Z)); Phosphate; TG(22:0/20:1(11Z)/20:4(5Z,8Z,11Z,14Z)); Water

## Reactions among these elements
1. Dihydroxyacetone phosphate + NADH => Glycerol 3-phosphate + NAD; enzyme: Glycerol-3-phosphate dehydrogenase [NAD(+)], cytoplasmic (GPD1)
2. Docosanoyl-CoA + Glycerol 3-phosphate => Coenzyme A + LysoPA(22:0/0:0); enzyme: Glycerol-3-phosphate acyltransferase (GNPAT)
3. LysoPA(22:0/0:0) + Gondoyl-CoA => Coenzyme A + PA(22:0/20:1(11Z)); enzyme: 1-Acyl-sn-glycerol-3-phosphate acyltransferase
4. PA(22:0/20:1(11Z)) + Water => DG(22:0/20:1(11Z)/0:0) + Phosphate; enzyme: Phosphatidate phosphatase
5. DG(22:0/20:1(11Z)/0:0) + Arachidonyl-CoA => TG(22:0/20:1(11Z)/20:4(5Z,8Z,11Z,14Z)) + Coenzyme A; enzyme: Diacylglycerol O-acyltransferase